Valine, leucine and isoleucine degradation in Sinorhizobium meliloti BL225C
Subsystem of Sinorhizobium_meliloti_BL225C_SEED_model (diCenzo-GC/S_meliloti_pSymA_swapping), a genome-scale metabolic model of Sinorhizobium meliloti BL225C. It holds 24 reactions and 27 genes.
The model file names no subsystems; reactions are grouped by the subsystem or pathway that their identifiers have in BiGG, VMH, KEGG or MetaCyc, so a group may be only a fragment of its pathway.

- Methacrylyl-CoA + H2O <-> (S)-3-Hydroxyisobutyryl-CoA in the cytosol_0. (S)-3-Hydroxyisobutyryl-CoA hydro-lyase (EC 4.2.1.17), encoded by Annotated_BL225C.CDS.10608 or (Annotated_BL225C.CDS.9206 or Annotated_BL225C.CDS.7633 or Annotated_BL225C.CDS.10955 or Annotated_BL225C.CDS.9238).
- H2O + (S)-3-Hydroxyisobutyryl-CoA -> H+ + 3-Hydroxyisobutyrate + CoA in the cytosol_0. (S)-3-Hydroxyisobutyryl-CoA hydrolase (EC 3.1.2.4), encoded by Annotated_BL225C.CDS.13490.
- 2-methyl-3-hydroxy-butyryl-CoA + NAD <-> H+ + 2-Methylacetoacetyl-CoA + NADH in the cytosol_0. (2S,3S)-3-hydroxy-2-methylbutanoyl-CoA:NAD+ oxidoreductase (EC 1.1.1.35), encoded by (Annotated_BL225C.CDS.9206 or Annotated_BL225C.CDS.7300) and Annotated_BL225C.CDS.7300.
- Propionyl-CoA + Acetyl-CoA <-> 2-Methylacetoacetyl-CoA + CoA in the cytosol_0. Propanoyl-CoA:acetyl-CoA C-acyltransferase (EC 2.3.1.16), encoded by Annotated_BL225C.CDS.11809 or Annotated_BL225C.CDS.7301 or Annotated_BL225C.CDS.7643.
- 2-Oxoglutarate + L-Leucine <-> 4MOP + L-Glutamate in the cytosol_0. L-Leucine:2-oxoglutarate aminotransferase (EC 2.6.1.6), encoded by Annotated_BL225C.CDS.10462 or Annotated_BL225C.CDS.636.
- 2-Oxoglutarate + L-Isoleucine <-> 3MOP + L-Glutamate in the cytosol_0. L-Isoleucine:2-oxoglutarate aminotransferase (EC 2.6.1.42), encoded by Annotated_BL225C.CDS.10462 or Annotated_BL225C.CDS.636.
- 2-Oxoglutarate + L-Valine <-> 3-Methyl-2-oxobutanoate + L-Glutamate in the cytosol_0. L-Valine:2-oxoglutarate aminotransferase (EC 2.6.1.6), encoded by Annotated_BL225C.CDS.10462 or Annotated_BL225C.CDS.636.
- H+ + 3-Methyl-2-oxobutanoate + TPP -> 2-Methyl-1-hydroxypropyl-TPP + CO2 in the cytosol_0. rxn07430 (EC 1.2.4.4), encoded by (Annotated_BL225C.CDS.13353 or Annotated_BL225C.CDS.9895) and (Annotated_BL225C.CDS.9896 or Annotated_BL225C.CDS.13353).
- 2-Methyl-1-hydroxypropyl-TPP + Lipoamide <-> S-(2-Methylpropionyl)-dihydrolipoamide + TPP in the cytosol_0. rxn07431 (EC 1.2.4.4), encoded by (Annotated_BL225C.CDS.13353 or Annotated_BL225C.CDS.9895) and (Annotated_BL225C.CDS.9896 or Annotated_BL225C.CDS.13353).
- Lipoamide + 2-Methyl-1-hydroxybutyl-TPP <-> S-(2-Methylbutanoyl)-dihydrolipoamide-E + TPP in the cytosol_0. rxn07435 (EC 1.2.4.4), encoded by (Annotated_BL225C.CDS.13353 or Annotated_BL225C.CDS.9895) and (Annotated_BL225C.CDS.9896 or Annotated_BL225C.CDS.13353).
- 3MOP + H+ + TPP -> CO2 + 2-Methyl-1-hydroxybutyl-TPP in the cytosol_0. rxn07434 (EC 1.2.4.4), encoded by (Annotated_BL225C.CDS.13353 or Annotated_BL225C.CDS.9895) and (Annotated_BL225C.CDS.9896 or Annotated_BL225C.CDS.13353).
- H+ + 4MOP + TPP -> 3-Methyl-1-hydroxybutyl-TPP + CO2 in the cytosol_0. rxn07432 (EC 1.2.4.4), encoded by (Annotated_BL225C.CDS.13353 or Annotated_BL225C.CDS.9895) and (Annotated_BL225C.CDS.9896 or Annotated_BL225C.CDS.13353).
- 3-Methyl-1-hydroxybutyl-TPP + Lipoamide <-> S-(3-Methylbutanoyl)-dihydrolipoamide-E + TPP in the cytosol_0. rxn07433 (EC 1.2.4.4), encoded by (Annotated_BL225C.CDS.13353 or Annotated_BL225C.CDS.9895) and (Annotated_BL225C.CDS.9896 or Annotated_BL225C.CDS.13353).
- Isovaleryl-CoA + Dihydrolipoamide <-> S-(3-Methylbutanoyl)-dihydrolipoamide-E + CoA in the cytosol_0. 3-methylbutanoyl-CoA:enzyme N6-(dihydrolipoyl)lysine (EC 2.3.1.168), encoded by Annotated_BL225C.CDS.9897 or Annotated_BL225C.CDS.13354.
- Dihydrolipoamide + 2-Methylbutyryl-CoA <-> CoA + S-(2-Methylbutanoyl)-dihydrolipoamide-E in the cytosol_0. (S)-2-methylbutanoyl-CoA:enzyme N6-(dihydrolipoyl)lysine (EC 2.3.1.168), encoded by Annotated_BL225C.CDS.9897 or Annotated_BL225C.CDS.13354.
- Dihydrolipoamide + Isobutyryl-CoA <-> CoA + S-(2-Methylpropionyl)-dihydrolipoamide in the cytosol_0. 2-methylpropanoyl-CoA:enzyme N6-(dihydrolipoyl)lysine (EC 2.3.1.168), encoded by Annotated_BL225C.CDS.9897 or Annotated_BL225C.CDS.13354.
- Dimethylacryloyl-CoA + FADH2 -> Isovaleryl-CoA + FAD in the cytosol_0. 3-Methylbutanoyl-CoA:(acceptor) 2,3-oxidoreductase (EC 1.3.99.3), encoded by Annotated_BL225C.CDS.12688.
- Propionyl-CoA + ATP + H2CO3 -> H+ + Phosphate + D-methylmalonyl-CoA + ADP in the cytosol_0. Propanoyl-CoA:carbon-dioxide ligase (ADP-forming) (EC 6.4.1.3), encoded by Annotated_BL225C.CDS.13487 or Annotated_BL225C.CDS.13486.
- L-methylmalonyl-CoA <-> D-methylmalonyl-CoA in the cytosol_0. 2 Methyl 3 oxopropanoyl CoA 2 epimerase (EC 5.1.99.1), encoded by Annotated_BL225C.CDS.8048.
- HMG-CoA <-> 3-Methylglutaconyl-CoA + H2O in the cytosol_0. (S)-3-Hydroxy-3-methylglutaryl-CoA hydro-lyase (EC 4.2.1.18), encoded by Annotated_BL225C.CDS.12683.
- ATP + Dimethylacryloyl-CoA + H2CO3 <-> H+ + 3-Methylglutaconyl-CoA + Phosphate + ADP in the cytosol_0. 3-Methylcrotonoyl-CoA:carbon-dioxide ligase (ADP-forming) (EC 6.4.1.4), encoded by Annotated_BL225C.CDS.12685 or (Annotated_BL225C.CDS.12687 and unknown gene).
- L-methylmalonyl-CoA <-> Succinyl-CoA in the cytosol_0. 2 Methyl 3 oxopropanoyl CoA CoA carbonylmutase (EC 5.4.99.2), encoded by Annotated_BL225C.CDS.13485.
- 3-Oxo-2-methylpropanoate + L-Alanine <-> L-3-Amino-isobutyrate + Pyruvate in the cytosol_0. L-Alanine:3-oxopropanoate aminotransferase (EC 2.6.1.18), encoded by Annotated_BL225C.CDS.9362 or Annotated_BL225C.CDS.10195.
- 2-methyl-3-hydroxy-butyryl-CoA <-> H2O + Tiglyl-CoA in the cytosol_0. (2S,3S)-3-Hydroxy-2-methylbutanoyl-CoA hydro-liase (EC 4.2.1.17), encoded by (Annotated_BL225C.CDS.9206 or Annotated_BL225C.CDS.7633 or Annotated_BL225C.CDS.10955 or Annotated_BL225C.CDS.9238) or Annotated_BL225C.CDS.7300.